SRR9222047.asm1 (Gibbons-Lab/2021_microbiome_course_data): Fructose and mannose metabolism
Organism: an organism or community that the file does not name
7 reactions and 5 genes.
The model file names no subsystems; reactions are grouped by the subsystem or pathway that their identifiers have in BiGG, VMH, KEGG or MetaCyc, so a group may be only a fragment of its pathway.

1. A6PAG
   ATP + D-Galactose -> ADP + D-Galactose 6-phosphate + H+  (cytosol)
   Genes: k141_35_389

2. ABFPT2
   ATP + Beta-D-fructose -> ADP + D-Fructose 6-phosphate + H+  (cytosol)

3. CD6P
   CTP + D-Fructose 6-phosphate -> CDP + D-Fructose 1,6-bisphosphate + H+  (cytosol)
   Genes: k141_35_496

4. ID6P
   D-Fructose 6-phosphate + ITP -> D-Fructose 1,6-bisphosphate + H+ + IDP  (cytosol)
   Genes: k141_35_496

5. UTP:D-fructose-6-phosphate 1-phosphotransferase EC:2.7.1.11 (r0191)
   D-Fructose 6-phosphate + UTP -> D-Fructose 1,6-bisphosphate + H+ + UDP  (cytosol)
   Genes: k141_35_496
   MetaNetX MNXR105312

6. D Fructose 1 phosphate D glyceraldehyde 3 phosphate lyase (FBA2), EC 4.1.2.13
   D-Fructose 1-phosphate <-> Dihydroxyacetone phosphate + D-Glyceraldehyde  (cytosol)
   Genes: k141_8_128
   Rhea 30851, 30852; KEGG R02568; MetaNetX MNXR99460

7. D sorbitol dehydrogenase  D fructose producing (SBTD_D2), EC 1.1.1.14, 1.1.1.15
   NAD+ + D-Sorbitol -> D-Fructose + H+ + NADH  (cytosol)
   Genes: k141_29_13 or k141_39_75
   Rhea 33031, 33032; KEGG R00875; MetaNetX MNXR104283